Inositol phosphate metabolism in Streptococcus agalactiae GB00561
Subsystem of AGORA2 Streptococcus agalactiae GB00561, a genome-scale metabolic model of Streptococcus agalactiae GB00561, version 2.01. It holds 6 reactions and 5 genes.

- ATP + myo-inositol 1,3,4,6-tetrakisphosphate(8-) -> ADP + H+ + myo-inositol 1,3,4,5,6-pentakisphosphate(10-) in the cytosol. ATP:1D-Myo-Inositol-1, 3, 4, 6-Tetrakisphosphate 5-Phosphotransferase (EC 2.7.1.140), encoded by WP_000604238.1 or SAG0330_RS115775. Rhea 12720; KEGG R03478.
- H2O + myo-inositol hexakisphosphate(12-) <-> myo-inositol 1,3,4,5,6-pentakisphosphate(10-) + phosphate in the cytosol. myo-Inositol-hexakisphosphate 6-phosphohydrolase, encoded by SAG0330_RS113310.
- H2O + 1D-myo-inositol 1-phosphate(2-) -> myo-inositol + phosphate in the cytosol. Myo-Inositol 1-Phosphatase (EC 3.1.3.25), encoded by SAG0330_RS116885. Rhea 27673; KEGG R01185; MetaNetX MNXR101570.
- H2O + 1D-myo-inositol 3-phosphate(2-) -> myo-inositol + phosphate in the cytosol. Myo-Inositol 3-Phosphatase (EC 3.1.3.25), encoded by SAG0330_RS116885. Rhea 30742; KEGG R01187; MetaNetX MNXR101574.
- H2O + 1D-myo-inositol 4-phosphate(2-) -> myo-inositol + phosphate in the cytosol. Myo-Inositol 4-Phosphatase (EC 3.1.3.25), encoded by SAG0330_RS116885. Rhea 30738; KEGG R01186; MetaNetX MNXR101579.
- ATP + 1-phosphatidyl-1D-myo-inositol 4-phosphate(3-) <-> ADP + H+ + phosphatidylinositol 4,5-bisphosphate in the cytosol. ATP:1-phosphatidyl-1D-myo-inositol-4-phosphate 5-phosphotransferase, encoded by QOR44_RS03075.

Genes: WP_000604238.1, SAG0330_RS115775, SAG0330_RS116885, SAG0330_RS113310, QOR44_RS03075